One subsystem of SRR9220051.asm1 (Gibbons-Lab/2021_microbiome_course_data), a genome-scale metabolic model of an organism or community that the file does not name: 4 reactions and 7 genes.
The model file names no subsystems; reactions are grouped by the subsystem or pathway that their identifiers have in BiGG, VMH, KEGG or MetaCyc, so a group may be only a fragment of its pathway.

1. FRD5, EC 1.3.99.1
   Fumarate + Menaquinol 6 -> Menaquinone 6 + Succinate  (cytosol)
   Genes: k141_46_46

2. Pyruvate carboxylase, EC 6.4.1.1
   ATP + Bicarbonate + Pyruvate -> ADP + H+ + Oxaloacetate + Phosphate  (cytosol)
   Genes: k141_139_19 or k141_139_20

3. Pyruvate dehydrogenase (dihydrolipoamide dehydrogenase) reversible, EC 1.8.1.4
   Dihydrolipoamide + NAD+ -> H+ + Lipoamide + NADH  (cytosol)
   Genes: k141_192_3 or k141_209_36 or k141_263_21

4. Oxoglutarate dehydrogenase (lipoamide), EC 1.2.4.2
   2-Oxoglutarate + H+ + Lipoamide <-> CO2 + S Succinyldihydrolipoamide  (cytosol)
   Genes: k141_138_29

Subsystem: TCA cycle